One subsystem of model (SysBioChalmers/EnzymeConstrained_humanModels), a genome-scale metabolic model of Homo sapiens: 38 reactions and 9 genes.

- hexacosenoyl-CoA + O2 => H2O2 + trans,cis-2,17-hexacosadienoyl-CoA in the peroxisome. Acyl Coenzyme A Oxidase (EC 1.3.3.6), encoded by ACOX3 or ACOX1.
- H2O + trans,cis-2,17-hexacosadienoyl-CoA => 3(S)-hydroxy-hexacosenoyl-CoA in the peroxisome. Enoyl Coenzyme A Hydratase (EC 4.2.1.17), encoded by HADHA and EHHADH and ECI1 and ECI2.
- 3(S)-hydroxy-hexacosenoyl-CoA + NAD+ => 3-oxo-hexacosenoyl-CoA + H+ + NADH in the peroxisome. 3-Hydroxyacyl Coenzyme A Dehydrogenase (EC 1.1.1.35, 1.1.1.211), encoded by ACAA1 and EHHADH and HSD17B4.
- 3-oxo-hexacosenoyl-CoA + CoA => (15Z)-tetracosenoyl-CoA + acetyl-CoA in the peroxisome. Acetyl Coenzyme A C-Acyltransferase (EC 2.3.1.16), encoded by ACAA1 and MYO5B.
- (15Z)-tetracosenoyl-CoA + O2 => H2O2 + trans,cis-2,15-tetracosadienoyl-CoA in the peroxisome. Acyl Coenzyme A Oxidase (EC 1.3.3.6), encoded by ACOX3 or ACOX1.
- H2O + trans,cis-2,15-tetracosadienoyl-CoA => 3(S)-hydroxy-cis-15-tetracosaenoyl-CoA in the peroxisome. Enoyl Coenzyme A Hydratase (EC 4.2.1.17), encoded by HADHA and EHHADH and ECI1 and ECI2.
- 3(S)-hydroxy-cis-15-tetracosaenoyl-CoA + NAD+ => 3-oxo-cis-15-tetracosaenoyl-CoA + H+ + NADH in the peroxisome. 3-Hydroxyacyl Coenzyme A Dehydrogenase (EC 1.1.1.35, 1.1.1.211), encoded by ACAA1 and EHHADH and HSD17B4.
- 3-oxo-cis-15-tetracosaenoyl-CoA + CoA => (13Z)-docosenoyl-CoA + acetyl-CoA in the peroxisome. Acetyl Coenzyme A C-Acyltransferase (EC 2.3.1.16), encoded by ACAA1 and MYO5B.
- (13Z)-docosenoyl-CoA + O2 => H2O2 + trans,cis-2,13-docosadienoyl-CoA in the peroxisome. Acyl Coenzyme A Oxidase (EC 1.3.3.6), encoded by ACOX3 or ACOX1.
- H2O + trans,cis-2,13-docosadienoyl-CoA => 3(S)-hydroxy-13-cis-docosenoyl-CoA in the peroxisome. Enoyl Coenzyme A Hydratase (EC 4.2.1.17), encoded by HADHA and EHHADH and ECI1 and ECI2.
- 3(S)-hydroxy-13-cis-docosenoyl-CoA + NAD+ => 3-oxo-13cis-docosenoyl-CoA + H+ + NADH in the peroxisome. 3-Hydroxyacyl Coenzyme A Dehydrogenase (EC 1.1.1.35, 1.1.1.211), encoded by ACAA1 and EHHADH and HSD17B4.
- 3-oxo-13cis-docosenoyl-CoA + CoA => (11Z)-eicosenoyl-CoA + acetyl-CoA in the peroxisome. Acetyl Coenzyme A C-Acyltransferase (EC 2.3.1.16), encoded by ACAA1 and MYO5B.
- (11Z)-eicosenoyl-CoA + O2 => H2O2 + trans,cis-2,11-eicosadienoyl-CoA in the peroxisome. Acyl Coenzyme A Oxidase (EC 1.3.3.6), encoded by ACOX3 or ACOX1.
- H2O + trans,cis-2,11-eicosadienoyl-CoA => 3(S)-hydroxy-11-cis-eicosenoyl-CoA in the peroxisome. Enoyl Coenzyme A Hydratase (EC 4.2.1.17), encoded by HADHA and EHHADH and ECI1 and ECI2.
- 3(S)-hydroxy-11-cis-eicosenoyl-CoA + NAD+ => 3-oxo-11-cis-eicosenoyl-CoA + H+ + NADH in the peroxisome. 3-Hydroxyacyl Coenzyme A Dehydrogenase (EC 1.1.1.35, 1.1.1.211), encoded by ACAA1 and EHHADH and HSD17B4.
- 3-oxo-11-cis-eicosenoyl-CoA + CoA => acetyl-CoA + oleoyl-CoA in the peroxisome. Acetyl Coenzyme A C-Acyltransferase (EC 2.3.1.16), encoded by ACAA1 and MYO5B.
- O2 + oleoyl-CoA => H2O2 + trans,cis-octadeca-2,9-dienoyl-CoA in the peroxisome. Acyl Coenzyme A Oxidase (EC 1.3.3.6), encoded by ACOX3 or ACOX1.
- H2O + trans,cis-octadeca-2,9-dienoyl-CoA => (S)-3-hydroxyoleyleoyl-CoA in the peroxisome. Enoyl Coenzyme A Hydratase (EC 4.2.1.17), encoded by HADHA and EHHADH and ECI1 and ECI2.
- (S)-3-hydroxyoleyleoyl-CoA + NAD+ => 3-oxooleoyl-CoA + H+ + NADH in the peroxisome. 3-Hydroxyacyl Coenzyme A Dehydrogenase (EC 1.1.1.35, 1.1.1.211), encoded by ACAA1 and EHHADH and HSD17B4.
- 3-oxooleoyl-CoA + CoA => 7-hexadecenoyl-CoA + acetyl-CoA in the peroxisome. Acetyl Coenzyme A C-Acyltransferase (EC 2.3.1.16), encoded by ACAA1 and MYO5B.
- 7-hexadecenoyl-CoA + O2 => H2O2 + trans,cis-hexadeca-2,7-dienoyl-CoA in the peroxisome. Acyl Coenzyme A Oxidase (EC 1.3.3.6), encoded by ACOX3 or ACOX1. PMID 1047780, 8973539, 11135616.
- H2O + trans,cis-hexadeca-2,7-dienoyl-CoA => (S)-3-hydroxy-7-hexadecenoyl-CoA in the peroxisome. Enoyl Coenzyme A Hydratase (EC 4.2.1.17), encoded by HADHA and EHHADH and ECI1 and ECI2. PMID 9920399, 10407780, 9568246, 7923814.
- (S)-3-hydroxy-7-hexadecenoyl-CoA + NAD+ => 3-oxo-7-hexadecenoyl-CoA + H+ + NADH in the peroxisome. 3-Hydroxyacyl Coenzyme A Dehydrogenase (EC 1.1.1.35, 1.1.1.211), encoded by ACAA1 and EHHADH and HSD17B4. PMID 7923814, 8319713, 11427448, 9920399.
- 3-oxo-7-hexadecenoyl-CoA + CoA => 5-tetradecenoyl-CoA + acetyl-CoA in the peroxisome. Acetyl Coenzyme A C-Acyltransferase (EC 2.3.1.16), encoded by ACAA1 and MYO5B. PMID 7923814, 9920399, 9568246.
- 5-tetradecenoyl-CoA + O2 => H2O2 + trans,cis-myristo-2,5-dienoyl-CoA in the peroxisome. Acyl Coenzyme A Oxidase (EC 1.3.3.6), encoded by ACOX3 or ACOX1. PMID 1047780, 8973539, 11135616.
- H2O + trans,cis-myristo-2,5-dienoyl-CoA => cis-(3S)-hydroxytetradec-5-enoyl-CoA in the peroxisome. Enoyl Coenzyme A Hydratase (EC 4.2.1.17), encoded by HADHA and EHHADH and ECI1 and ECI2. PMID 9568246, 7923814, 9920399, 10407780.
- cis-(3S)-hydroxytetradec-5-enoyl-CoA + NAD+ => 3-oxomyrist-5-enoyl-CoA + H+ + NADH in the peroxisome. 3-Hydroxyacyl Coenzyme A Dehydrogenase (EC 1.1.1.35, 1.1.1.211), encoded by ACAA1 and EHHADH and HSD17B4. PMID 8319713, 11427448, 9920399, 7923814.
- 3-oxomyrist-5-enoyl-CoA + CoA => (3Z)-dodecenoyl-CoA + acetyl-CoA in the peroxisome. Acetyl Coenzyme A C-Acyltransferase (EC 2.3.1.16), encoded by ACAA1 and MYO5B. PMID 9920399, 9568246, 7923814.
- (2E)-dodecenoyl-CoA <=> (3Z)-dodecenoyl-CoA in the peroxisome. HMR_3355 (EC 5.3.3.8), encoded by HADHA and EHHADH and ECI1 and ECI2. PMID 8486162.
- O2 + palmitoleoyl-CoA => H2O2 + trans,cis-hexadeca-2,9-dienoyl-CoA in the peroxisome. HMR_3364 (EC 1.3.3.6), encoded by ACOX3 or ACOX1. PMID 1047780, 8973539, 11135616.
- H2O + trans,cis-hexadeca-2,9-dienoyl-CoA => (S)-3-hydroxypalmitoleoyl-CoA in the peroxisome. HMR_3365 (EC 4.2.1.17), encoded by HADHA and EHHADH and ECI1 and ECI2. PMID 9920399, 10407780, 9568246, 7923814.
- (S)-3-hydroxypalmitoleoyl-CoA + NAD+ => 3-oxopalmitoleoyl-CoA + H+ + NADH in the peroxisome. HMR_3367 (EC 1.1.1.35, 1.1.1.211), encoded by ACAA1 and EHHADH and HSD17B4. PMID 7923814, 8319713, 11427448, 9920399.
- 3-oxopalmitoleoyl-CoA + CoA => (7Z)-tetradecenoyl-CoA + acetyl-CoA in the peroxisome. HMR_3368 (EC 2.3.1.16), encoded by ACAA1 and MYO5B. PMID 7923814, 9920399, 9568246.
- (7Z)-tetradecenoyl-CoA + O2 => H2O2 + trans,cis-myristo-2,7-dienoyl-CoA in the peroxisome. HMR_3369 (EC 1.3.3.6), encoded by ACOX3 or ACOX1. PMID 1047780, 8973539, 11135616.
- H2O + trans,cis-myristo-2,7-dienoyl-CoA => cis-(3S)-hydroxytetradec-7-enoyl-CoA in the peroxisome. HMR_3370 (EC 4.2.1.17), encoded by HADHA and EHHADH and ECI1 and ECI2. PMID 9568246, 7923814, 9920399, 10407780.
- cis-(3S)-hydroxytetradec-7-enoyl-CoA + NAD+ => 3-oxomyrist-7-enoyl-CoA + H+ + NADH in the peroxisome. HMR_3372 (EC 1.1.1.35, 1.1.1.211), encoded by ACAA1 and EHHADH and HSD17B4. PMID 8319713, 11427448, 9920399, 7923814.
- 3-oxomyrist-7-enoyl-CoA + CoA => (5Z)-dodecenoyl-CoA + acetyl-CoA in the peroxisome. HMR_3373 (EC 2.3.1.16), encoded by ACAA1 and MYO5B. PMID 9920399, 9568246, 7923814.
- (2E)-dodecenoyl-CoA <=> (5Z)-dodecenoyl-CoA in the peroxisome. HMR_3375 (EC 5.3.3.8), encoded by HADHA and EHHADH and ECI1 and ECI2.

Genes: ACOX3, ACOX1, HADHA, EHHADH, ECI1, ECI2, ACAA1, HSD17B4, MYO5B

Subsystem: Beta oxidation of unsaturated fatty acids (n-9) (peroxisomal)